model_EMatrix_LB_no_low (opencobra/cobratoolbox): Reactions with no subsystem (part 5 of 85)
Organism: an organism or community that the file does not name
12155 reactions.

583. AcpT_tRNA_pos_47_acp3U_RECYCL
   AcpT_tRNA_pos_47_acp3U_inact -> AcpT_tRNA_pos_47_acp3U

584. b0202_v1_tRNA_47_MODIF_1
   AcpT_tRNA_pos_47_acp3U + amet + b0202_v1_tRNA_4 <-> b0202_v1_tRNA_4_AcpT_tRNA_pos_47_acp3U_cplx

585. b0202_v1_tRNA_47_MODIF_2
   b0202_v1_tRNA_4_AcpT_tRNA_pos_47_acp3U_cplx -> 5mta + AcpT_tRNA_pos_47_acp3U_inact + b0202_v1_tRNA_5 + H+

586. b0202_v1_tRNA_54_MODIF_1
   TrmA_mono + amet + b0202_v1_tRNA_5 <-> b0202_v1_tRNA_5_TrmA_mono_cplx

587. b0202_v1_tRNA_54_MODIF_2
   b0202_v1_tRNA_5_TrmA_mono_cplx -> TrmA_mono_inact + S-Adenosyl-L-homocysteine + b0202_v1_tRNA_6 + H+

588. TrmA_mono_RECYCL
   TrmA_mono_inact -> TrmA_mono

589. b0202_tRNA_54_MODIF_1
   TrmA_mono + amet + b0202_tRNA_5 <-> b0202_tRNA_5_TrmA_mono_cplx

590. b0202_tRNA_54_MODIF_2
   b0202_tRNA_5_TrmA_mono_cplx -> TrmA_mono_inact + S-Adenosyl-L-homocysteine + b0202_tRNA_6 + H+

591. b0202_tRNA_55_MODIF_1
   TruB_mono + b0202_tRNA_6 <-> b0202_tRNA_6_TruB_mono_cplx

592. b0202_tRNA_55_MODIF_2
   b0202_tRNA_6_TruB_mono_cplx -> TruB_mono_inact + b0202_tRNA_7

593. TruB_mono_RECYCL
   TruB_mono_inact -> TruB_mono

594. b0202_v1_tRNA_55_MODIF_1
   TruB_mono + b0202_v1_tRNA_6 <-> b0202_v1_tRNA_6_TruB_mono_cplx

595. b0202_v1_tRNA_55_MODIF_2
   b0202_v1_tRNA_6_TruB_mono_cplx -> TruB_mono_inact + b0202_v1_tRNA_7

596. b0202_v1_tRNA_65_MODIF_1
   YqcB_mono + b0202_v1_tRNA_7 <-> b0202_v1_tRNA_7_YqcB_mono_cplx

597. b0202_v1_tRNA_65_MODIF_2
   b0202_v1_tRNA_7_YqcB_mono_cplx -> YqcB_mono_inact + ileV_tRNA

598. YqcB_mono_RECYCL
   YqcB_mono_inact -> YqcB_mono

599. b0202_tRNA_65_MODIF_1
   YqcB_mono + b0202_tRNA_7 <-> b0202_tRNA_7_YqcB_mono_cplx

600. b0202_tRNA_65_MODIF_2
   b0202_tRNA_7_YqcB_mono_cplx -> YqcB_mono_inact + ileV_tRNA

601. ileV_to_ile1
   ileV_tRNA -> ile1_tRNA

602. b0206_tRNA_65_MODIF_1
   YqcB_mono + b0206_tRNA_8 <-> b0206_tRNA_8_YqcB_mono_cplx

603. b0206_tRNA_65_MODIF_2
   b0206_tRNA_8_YqcB_mono_cplx -> YqcB_mono_inact + b0206_tRNA_9

604. b0206_tRNA_8_MODIF_1
   IscS_dim_S-SH + ThiI_mono + ATP C10H12N5O13P3 + b0206_tRNA_9 + mg2 + Reduced thioredoxin <-> b0206_tRNA_9_ThiI_mono_cplx

605. b0206_tRNA_8_MODIF_2
   b0206_tRNA_9_ThiI_mono_cplx -> IscS_dim_S-H + ThiI_mono_inact + AMP C10H12N5O7P + aspU_tRNA + H+ + mg2 + Diphosphate + Oxidized thioredoxin

606. IscS_DIM
   2 IscS_mono + 2 pydx5p <-> IscS_dim_S-H

607. IscS_dim_S-SH_FORM
   IscS_dim_S-H + cys-L -> IscS_dim_S-SH + ala-L

608. IscU_dim_S-SH_FORM1
   IscS_dim_S-SH + IscU_dim_SH -> IscS_IscU_cplx

609. IscU_dim_S-SH_FORM2
   IscS_IscU_cplx -> IscS_dim_S-H + IscU_mono + IscU_mono_S-SH

610. IscU_DIM
   2 IscU_mono -> IscU_dim_SH

611. b0661_iron_sulfur_BIND2
   b0661_m_IscU_cplx <-> 2 IscU_mono + b0661_m_FeS

612. b0859_iron_sulfur_BIND2
   b0859_m_IscU_cplx <-> 2 IscU_mono + b0859_m_FeS

613. b2785_iron_sulfur_BIND2
   b2785_m_IscU_cplx <-> 2 IscU_mono + b2785_m_FeS

614. b2785_fold_spon
   b2785_m_FeS -> RumA_mono

615. b0204_RNA_5_modif_1
   RumA_mono + amet + b0204_RNA_5 <-> b0204_RNA_5_RumA_mono

616. b0204_RNA_5_modif_2
   b0204_RNA_5_RumA_mono -> RumA_mono_inact + S-Adenosyl-L-homocysteine + b0204_RNA_6 + H+

617. RumA_mono_RECYCL
   RumA_mono_inact -> RumA_mono

618. b0204_v1_RNA_5_modif_1
   RumA_mono + amet + b0204_v1_RNA_5 <-> b0204_v1_RNA_5_RumA_mono

619. b0204_v1_RNA_5_modif_2
   b0204_v1_RNA_5_RumA_mono -> RumA_mono_inact + S-Adenosyl-L-homocysteine + b0204_v1_RNA_6 + H+

620. b0204_v1_RNA_6_modif_1
   MeT_23S_1962 + amet + b0204_v1_RNA_6 <-> b0204_v1_RNA_6_MeT_23S_1962

621. b0204_v1_RNA_6_modif_2
   b0204_v1_RNA_6_MeT_23S_1962 -> MeT_23S_1962_inact + S-Adenosyl-L-homocysteine + b0204_v1_RNA_7 + H+

622. MeT_23S_1962_RECYCL
   MeT_23S_1962_inact -> MeT_23S_1962

623. b0204_RNA_6_modif_1
   MeT_23S_1962 + amet + b0204_RNA_6 <-> b0204_RNA_6_MeT_23S_1962

624. b0204_RNA_6_modif_2
   b0204_RNA_6_MeT_23S_1962 -> MeT_23S_1962_inact + S-Adenosyl-L-homocysteine + b0204_RNA_7 + H+

625. b0204_RNA_7_modif_1
   MeT_23S_2030 + amet + b0204_RNA_7 <-> b0204_RNA_7_MeT_23S_2030

626. b0204_RNA_7_modif_2
   b0204_RNA_7_MeT_23S_2030 -> MeT_23S_2030_inact + S-Adenosyl-L-homocysteine + b0204_RNA_8 + H+

627. MeT_23S_2030_RECYCL
   MeT_23S_2030_inact -> MeT_23S_2030

628. b0204_v1_RNA_7_modif_1
   MeT_23S_2030 + amet + b0204_v1_RNA_7 <-> b0204_v1_RNA_7_MeT_23S_2030

629. b0204_v1_RNA_7_modif_2
   b0204_v1_RNA_7_MeT_23S_2030 -> MeT_23S_2030_inact + S-Adenosyl-L-homocysteine + b0204_v1_RNA_8 + H+

630. b0204_v1_RNA_8_modif_1
   MeT_23S_2069 + amet + b0204_v1_RNA_8 <-> b0204_v1_RNA_8_MeT_23S_2069

631. b0204_v1_RNA_8_modif_2
   b0204_v1_RNA_8_MeT_23S_2069 -> MeT_23S_2069_inact + S-Adenosyl-L-homocysteine + b0204_v1_RNA_9 + H+

632. MeT_23S_2069_RECYCL
   MeT_23S_2069_inact -> MeT_23S_2069

633. b0204_RNA_8_modif_1
   MeT_23S_2069 + amet + b0204_RNA_8 <-> b0204_RNA_8_MeT_23S_2069

634. b0204_RNA_8_modif_2
   b0204_RNA_8_MeT_23S_2069 -> MeT_23S_2069_inact + S-Adenosyl-L-homocysteine + b0204_RNA_9 + H+

635. b0204_RNA_9_modif_1
   RlmB_dim + amet + b0204_RNA_9 <-> b0204_RNA_9_RlmB_dim

636. b0204_RNA_9_modif_2
   b0204_RNA_9_RlmB_dim -> RlmB_dim_inact + S-Adenosyl-L-homocysteine + b0204_RNA_10 + H+

637. RlmB_dim_RECYCL
   RlmB_dim_inact -> RlmB_dim

638. RlmB_DIM
   2 RlmB_mono <-> RlmB_dim

639. b0204_v1_RNA_9_modif_1
   RlmB_dim + amet + b0204_v1_RNA_9 <-> b0204_v1_RNA_9_RlmB_dim

640. b0204_v1_RNA_9_modif_2
   b0204_v1_RNA_9_RlmB_dim -> RlmB_dim_inact + S-Adenosyl-L-homocysteine + b0204_v1_RNA_10 + H+

641. b0204_v1_RNA_10_modif_1
   MeT_23S_2445 + amet + b0204_v1_RNA_10 <-> b0204_v1_RNA_10_MeT_23S_2445

642. b0204_v1_RNA_10_modif_2
   b0204_v1_RNA_10_MeT_23S_2445 -> MeT_23S_2445_inact + S-Adenosyl-L-homocysteine + b0204_v1_RNA_11 + H+

643. MeT_23S_2445_RECYCL
   MeT_23S_2445_inact -> MeT_23S_2445

644. b0204_RNA_10_modif_1
   MeT_23S_2445 + amet + b0204_RNA_10 <-> b0204_RNA_10_MeT_23S_2445

645. b0204_RNA_10_modif_2
   b0204_RNA_10_MeT_23S_2445 -> MeT_23S_2445_inact + S-Adenosyl-L-homocysteine + b0204_RNA_11 + H+

646. b2589_RNA_10_modif_1
   MeT_23S_2445 + amet + b2589_RNA_10 <-> b2589_RNA_10_MeT_23S_2445

647. b2589_RNA_10_modif_2
   b2589_RNA_10_MeT_23S_2445 -> MeT_23S_2445_inact + S-Adenosyl-L-homocysteine + b2589_RNA_11 + H+

648. b2589_v1_RNA_10_modif_1
   MeT_23S_2445 + amet + b2589_v1_RNA_10 <-> b2589_v1_RNA_10_MeT_23S_2445

649. b2589_v1_RNA_10_modif_2
   b2589_v1_RNA_10_MeT_23S_2445 -> MeT_23S_2445_inact + S-Adenosyl-L-homocysteine + b2589_v1_RNA_11 + H+

650. b3275_RNA_10_modif_1
   MeT_23S_2445 + amet + b3275_RNA_10 <-> b3275_RNA_10_MeT_23S_2445

651. b3275_RNA_10_modif_2
   b3275_RNA_10_MeT_23S_2445 -> MeT_23S_2445_inact + S-Adenosyl-L-homocysteine + b3275_RNA_11 + H+

652. b3275_v1_RNA_10_modif_1
   MeT_23S_2445 + amet + b3275_v1_RNA_10 <-> b3275_v1_RNA_10_MeT_23S_2445

653. b3275_v1_RNA_10_modif_2
   b3275_v1_RNA_10_MeT_23S_2445 -> MeT_23S_2445_inact + S-Adenosyl-L-homocysteine + b3275_v1_RNA_11 + H+

654. b3758_RNA_10_modif_1
   MeT_23S_2445 + amet + b3758_RNA_10 <-> b3758_RNA_10_MeT_23S_2445

655. b3758_RNA_10_modif_2
   b3758_RNA_10_MeT_23S_2445 -> MeT_23S_2445_inact + S-Adenosyl-L-homocysteine + b3758_RNA_11 + H+

656. b3758_v1_RNA_10_modif_1
   MeT_23S_2445 + amet + b3758_v1_RNA_10 <-> b3758_v1_RNA_10_MeT_23S_2445

657. b3758_v1_RNA_10_modif_2
   b3758_v1_RNA_10_MeT_23S_2445 -> MeT_23S_2445_inact + S-Adenosyl-L-homocysteine + b3758_v1_RNA_11 + H+

658. b3854_RNA_10_modif_1
   MeT_23S_2445 + amet + b3854_RNA_10 <-> b3854_RNA_10_MeT_23S_2445

659. b3854_RNA_10_modif_2
   b3854_RNA_10_MeT_23S_2445 -> MeT_23S_2445_inact + S-Adenosyl-L-homocysteine + b3854_RNA_11 + H+

660. b3970_RNA_10_modif_1
   MeT_23S_2445 + amet + b3970_RNA_10 <-> b3970_RNA_10_MeT_23S_2445

661. b3970_RNA_10_modif_2
   b3970_RNA_10_MeT_23S_2445 -> MeT_23S_2445_inact + S-Adenosyl-L-homocysteine + b3970_RNA_11 + H+

662. b3970_v1_RNA_10_modif_1
   MeT_23S_2445 + amet + b3970_v1_RNA_10 <-> b3970_v1_RNA_10_MeT_23S_2445

663. b3970_v1_RNA_10_modif_2
   b3970_v1_RNA_10_MeT_23S_2445 -> MeT_23S_2445_inact + S-Adenosyl-L-homocysteine + b3970_v1_RNA_11 + H+

664. b4009_RNA_10_modif_1
   MeT_23S_2445 + amet + b4009_RNA_10 <-> b4009_RNA_10_MeT_23S_2445

665. b4009_RNA_10_modif_2
   b4009_RNA_10_MeT_23S_2445 -> MeT_23S_2445_inact + S-Adenosyl-L-homocysteine + b4009_RNA_11 + H+

666. b2589_RNA_9_modif_1
   RlmB_dim + amet + b2589_RNA_9 <-> b2589_RNA_9_RlmB_dim

667. b2589_RNA_9_modif_2
   b2589_RNA_9_RlmB_dim -> RlmB_dim_inact + S-Adenosyl-L-homocysteine + b2589_RNA_10 + H+

668. b2589_v1_RNA_9_modif_1
   RlmB_dim + amet + b2589_v1_RNA_9 <-> b2589_v1_RNA_9_RlmB_dim

669. b2589_v1_RNA_9_modif_2
   b2589_v1_RNA_9_RlmB_dim -> RlmB_dim_inact + S-Adenosyl-L-homocysteine + b2589_v1_RNA_10 + H+

670. b3275_RNA_9_modif_1
   RlmB_dim + amet + b3275_RNA_9 <-> b3275_RNA_9_RlmB_dim

671. b3275_RNA_9_modif_2
   b3275_RNA_9_RlmB_dim -> RlmB_dim_inact + S-Adenosyl-L-homocysteine + b3275_RNA_10 + H+

672. b3275_v1_RNA_9_modif_1
   RlmB_dim + amet + b3275_v1_RNA_9 <-> b3275_v1_RNA_9_RlmB_dim

673. b3275_v1_RNA_9_modif_2
   b3275_v1_RNA_9_RlmB_dim -> RlmB_dim_inact + S-Adenosyl-L-homocysteine + b3275_v1_RNA_10 + H+

674. b3758_RNA_9_modif_1
   RlmB_dim + amet + b3758_RNA_9 <-> b3758_RNA_9_RlmB_dim

675. b3758_RNA_9_modif_2
   b3758_RNA_9_RlmB_dim -> RlmB_dim_inact + S-Adenosyl-L-homocysteine + b3758_RNA_10 + H+

676. b3758_v1_RNA_9_modif_1
   RlmB_dim + amet + b3758_v1_RNA_9 <-> b3758_v1_RNA_9_RlmB_dim

677. b3758_v1_RNA_9_modif_2
   b3758_v1_RNA_9_RlmB_dim -> RlmB_dim_inact + S-Adenosyl-L-homocysteine + b3758_v1_RNA_10 + H+

678. b3854_RNA_9_modif_1
   RlmB_dim + amet + b3854_RNA_9 <-> b3854_RNA_9_RlmB_dim

679. b3854_RNA_9_modif_2
   b3854_RNA_9_RlmB_dim -> RlmB_dim_inact + S-Adenosyl-L-homocysteine + b3854_RNA_10 + H+

680. b3970_RNA_9_modif_1
   RlmB_dim + amet + b3970_RNA_9 <-> b3970_RNA_9_RlmB_dim

681. b3970_RNA_9_modif_2
   b3970_RNA_9_RlmB_dim -> RlmB_dim_inact + S-Adenosyl-L-homocysteine + b3970_RNA_10 + H+

682. b3970_v1_RNA_9_modif_1
   RlmB_dim + amet + b3970_v1_RNA_9 <-> b3970_v1_RNA_9_RlmB_dim

683. b3970_v1_RNA_9_modif_2
   b3970_v1_RNA_9_RlmB_dim -> RlmB_dim_inact + S-Adenosyl-L-homocysteine + b3970_v1_RNA_10 + H+

684. b4009_RNA_9_modif_1
   RlmB_dim + amet + b4009_RNA_9 <-> b4009_RNA_9_RlmB_dim

685. b4009_RNA_9_modif_2
   b4009_RNA_9_RlmB_dim -> RlmB_dim_inact + S-Adenosyl-L-homocysteine + b4009_RNA_10 + H+

686. b2589_RNA_8_modif_1
   MeT_23S_2069 + amet + b2589_RNA_8 <-> b2589_RNA_8_MeT_23S_2069

687. b2589_RNA_8_modif_2
   b2589_RNA_8_MeT_23S_2069 -> MeT_23S_2069_inact + S-Adenosyl-L-homocysteine + b2589_RNA_9 + H+

688. b2589_v1_RNA_8_modif_1
   MeT_23S_2069 + amet + b2589_v1_RNA_8 <-> b2589_v1_RNA_8_MeT_23S_2069

689. b2589_v1_RNA_8_modif_2
   b2589_v1_RNA_8_MeT_23S_2069 -> MeT_23S_2069_inact + S-Adenosyl-L-homocysteine + b2589_v1_RNA_9 + H+

690. b3275_RNA_8_modif_1
   MeT_23S_2069 + amet + b3275_RNA_8 <-> b3275_RNA_8_MeT_23S_2069

691. b3275_RNA_8_modif_2
   b3275_RNA_8_MeT_23S_2069 -> MeT_23S_2069_inact + S-Adenosyl-L-homocysteine + b3275_RNA_9 + H+

692. b3275_v1_RNA_8_modif_1
   MeT_23S_2069 + amet + b3275_v1_RNA_8 <-> b3275_v1_RNA_8_MeT_23S_2069

693. b3275_v1_RNA_8_modif_2
   b3275_v1_RNA_8_MeT_23S_2069 -> MeT_23S_2069_inact + S-Adenosyl-L-homocysteine + b3275_v1_RNA_9 + H+

694. b3758_RNA_8_modif_1
   MeT_23S_2069 + amet + b3758_RNA_8 <-> b3758_RNA_8_MeT_23S_2069

695. b3758_RNA_8_modif_2
   b3758_RNA_8_MeT_23S_2069 -> MeT_23S_2069_inact + S-Adenosyl-L-homocysteine + b3758_RNA_9 + H+

696. b3758_v1_RNA_8_modif_1
   MeT_23S_2069 + amet + b3758_v1_RNA_8 <-> b3758_v1_RNA_8_MeT_23S_2069

697. b3758_v1_RNA_8_modif_2
   b3758_v1_RNA_8_MeT_23S_2069 -> MeT_23S_2069_inact + S-Adenosyl-L-homocysteine + b3758_v1_RNA_9 + H+

698. b3854_RNA_8_modif_1
   MeT_23S_2069 + amet + b3854_RNA_8 <-> b3854_RNA_8_MeT_23S_2069

699. b3854_RNA_8_modif_2
   b3854_RNA_8_MeT_23S_2069 -> MeT_23S_2069_inact + S-Adenosyl-L-homocysteine + b3854_RNA_9 + H+

700. b3970_RNA_8_modif_1
   MeT_23S_2069 + amet + b3970_RNA_8 <-> b3970_RNA_8_MeT_23S_2069

701. b3970_RNA_8_modif_2
   b3970_RNA_8_MeT_23S_2069 -> MeT_23S_2069_inact + S-Adenosyl-L-homocysteine + b3970_RNA_9 + H+

702. b3970_v1_RNA_8_modif_1
   MeT_23S_2069 + amet + b3970_v1_RNA_8 <-> b3970_v1_RNA_8_MeT_23S_2069

703. b3970_v1_RNA_8_modif_2
   b3970_v1_RNA_8_MeT_23S_2069 -> MeT_23S_2069_inact + S-Adenosyl-L-homocysteine + b3970_v1_RNA_9 + H+

704. b4009_RNA_8_modif_1
   MeT_23S_2069 + amet + b4009_RNA_8 <-> b4009_RNA_8_MeT_23S_2069

705. b4009_RNA_8_modif_2
   b4009_RNA_8_MeT_23S_2069 -> MeT_23S_2069_inact + S-Adenosyl-L-homocysteine + b4009_RNA_9 + H+

706. b2589_RNA_7_modif_1
   MeT_23S_2030 + amet + b2589_RNA_7 <-> b2589_RNA_7_MeT_23S_2030

707. b2589_RNA_7_modif_2
   b2589_RNA_7_MeT_23S_2030 -> MeT_23S_2030_inact + S-Adenosyl-L-homocysteine + b2589_RNA_8 + H+

708. b2589_v1_RNA_7_modif_1
   MeT_23S_2030 + amet + b2589_v1_RNA_7 <-> b2589_v1_RNA_7_MeT_23S_2030

709. b2589_v1_RNA_7_modif_2
   b2589_v1_RNA_7_MeT_23S_2030 -> MeT_23S_2030_inact + S-Adenosyl-L-homocysteine + b2589_v1_RNA_8 + H+

710. b3275_RNA_7_modif_1
   MeT_23S_2030 + amet + b3275_RNA_7 <-> b3275_RNA_7_MeT_23S_2030

711. b3275_RNA_7_modif_2
   b3275_RNA_7_MeT_23S_2030 -> MeT_23S_2030_inact + S-Adenosyl-L-homocysteine + b3275_RNA_8 + H+

712. b3275_v1_RNA_7_modif_1
   MeT_23S_2030 + amet + b3275_v1_RNA_7 <-> b3275_v1_RNA_7_MeT_23S_2030

713. b3275_v1_RNA_7_modif_2
   b3275_v1_RNA_7_MeT_23S_2030 -> MeT_23S_2030_inact + S-Adenosyl-L-homocysteine + b3275_v1_RNA_8 + H+

714. b3758_RNA_7_modif_1
   MeT_23S_2030 + amet + b3758_RNA_7 <-> b3758_RNA_7_MeT_23S_2030

715. b3758_RNA_7_modif_2
   b3758_RNA_7_MeT_23S_2030 -> MeT_23S_2030_inact + S-Adenosyl-L-homocysteine + b3758_RNA_8 + H+

716. b3758_v1_RNA_7_modif_1
   MeT_23S_2030 + amet + b3758_v1_RNA_7 <-> b3758_v1_RNA_7_MeT_23S_2030

717. b3758_v1_RNA_7_modif_2
   b3758_v1_RNA_7_MeT_23S_2030 -> MeT_23S_2030_inact + S-Adenosyl-L-homocysteine + b3758_v1_RNA_8 + H+

718. b3854_RNA_7_modif_1
   MeT_23S_2030 + amet + b3854_RNA_7 <-> b3854_RNA_7_MeT_23S_2030

719. b3854_RNA_7_modif_2
   b3854_RNA_7_MeT_23S_2030 -> MeT_23S_2030_inact + S-Adenosyl-L-homocysteine + b3854_RNA_8 + H+

720. b3970_RNA_7_modif_1
   MeT_23S_2030 + amet + b3970_RNA_7 <-> b3970_RNA_7_MeT_23S_2030

721. b3970_RNA_7_modif_2
   b3970_RNA_7_MeT_23S_2030 -> MeT_23S_2030_inact + S-Adenosyl-L-homocysteine + b3970_RNA_8 + H+

722. b3970_v1_RNA_7_modif_1
   MeT_23S_2030 + amet + b3970_v1_RNA_7 <-> b3970_v1_RNA_7_MeT_23S_2030

723. b3970_v1_RNA_7_modif_2
   b3970_v1_RNA_7_MeT_23S_2030 -> MeT_23S_2030_inact + S-Adenosyl-L-homocysteine + b3970_v1_RNA_8 + H+

724. b4009_RNA_7_modif_1
   MeT_23S_2030 + amet + b4009_RNA_7 <-> b4009_RNA_7_MeT_23S_2030

725. b4009_RNA_7_modif_2
   b4009_RNA_7_MeT_23S_2030 -> MeT_23S_2030_inact + S-Adenosyl-L-homocysteine + b4009_RNA_8 + H+

726. b2589_RNA_6_modif_1
   MeT_23S_1962 + amet + b2589_RNA_6 <-> b2589_RNA_6_MeT_23S_1962

727. b2589_RNA_6_modif_2
   b2589_RNA_6_MeT_23S_1962 -> MeT_23S_1962_inact + S-Adenosyl-L-homocysteine + b2589_RNA_7 + H+

728. b2589_v1_RNA_6_modif_1
   MeT_23S_1962 + amet + b2589_v1_RNA_6 <-> b2589_v1_RNA_6_MeT_23S_1962

729. b2589_v1_RNA_6_modif_2
   b2589_v1_RNA_6_MeT_23S_1962 -> MeT_23S_1962_inact + S-Adenosyl-L-homocysteine + b2589_v1_RNA_7 + H+

730. b3275_RNA_6_modif_1
   MeT_23S_1962 + amet + b3275_RNA_6 <-> b3275_RNA_6_MeT_23S_1962

731. b3275_RNA_6_modif_2
   b3275_RNA_6_MeT_23S_1962 -> MeT_23S_1962_inact + S-Adenosyl-L-homocysteine + b3275_RNA_7 + H+

732. b3275_v1_RNA_6_modif_1
   MeT_23S_1962 + amet + b3275_v1_RNA_6 <-> b3275_v1_RNA_6_MeT_23S_1962

733. b3275_v1_RNA_6_modif_2
   b3275_v1_RNA_6_MeT_23S_1962 -> MeT_23S_1962_inact + S-Adenosyl-L-homocysteine + b3275_v1_RNA_7 + H+

734. b3758_RNA_6_modif_1
   MeT_23S_1962 + amet + b3758_RNA_6 <-> b3758_RNA_6_MeT_23S_1962

735. b3758_RNA_6_modif_2
   b3758_RNA_6_MeT_23S_1962 -> MeT_23S_1962_inact + S-Adenosyl-L-homocysteine + b3758_RNA_7 + H+

736. b3758_v1_RNA_6_modif_1
   MeT_23S_1962 + amet + b3758_v1_RNA_6 <-> b3758_v1_RNA_6_MeT_23S_1962

737. b3758_v1_RNA_6_modif_2
   b3758_v1_RNA_6_MeT_23S_1962 -> MeT_23S_1962_inact + S-Adenosyl-L-homocysteine + b3758_v1_RNA_7 + H+

738. b3854_RNA_6_modif_1
   MeT_23S_1962 + amet + b3854_RNA_6 <-> b3854_RNA_6_MeT_23S_1962

739. b3854_RNA_6_modif_2
   b3854_RNA_6_MeT_23S_1962 -> MeT_23S_1962_inact + S-Adenosyl-L-homocysteine + b3854_RNA_7 + H+

740. b3970_RNA_6_modif_1
   MeT_23S_1962 + amet + b3970_RNA_6 <-> b3970_RNA_6_MeT_23S_1962

741. b3970_RNA_6_modif_2
   b3970_RNA_6_MeT_23S_1962 -> MeT_23S_1962_inact + S-Adenosyl-L-homocysteine + b3970_RNA_7 + H+

742. b3970_v1_RNA_6_modif_1
   MeT_23S_1962 + amet + b3970_v1_RNA_6 <-> b3970_v1_RNA_6_MeT_23S_1962

743. b3970_v1_RNA_6_modif_2
   b3970_v1_RNA_6_MeT_23S_1962 -> MeT_23S_1962_inact + S-Adenosyl-L-homocysteine + b3970_v1_RNA_7 + H+

744. b4009_RNA_6_modif_1
   MeT_23S_1962 + amet + b4009_RNA_6 <-> b4009_RNA_6_MeT_23S_1962

745. b4009_RNA_6_modif_2
   b4009_RNA_6_MeT_23S_1962 -> MeT_23S_1962_inact + S-Adenosyl-L-homocysteine + b4009_RNA_7 + H+

746. b2589_RNA_5_modif_1
   RumA_mono + amet + b2589_RNA_5 <-> b2589_RNA_5_RumA_mono

747. b2589_RNA_5_modif_2
   b2589_RNA_5_RumA_mono -> RumA_mono_inact + S-Adenosyl-L-homocysteine + b2589_RNA_6 + H+

748. b2589_v1_RNA_5_modif_1
   RumA_mono + amet + b2589_v1_RNA_5 <-> b2589_v1_RNA_5_RumA_mono

749. b2589_v1_RNA_5_modif_2
   b2589_v1_RNA_5_RumA_mono -> RumA_mono_inact + S-Adenosyl-L-homocysteine + b2589_v1_RNA_6 + H+

750. b3275_RNA_5_modif_1
   RumA_mono + amet + b3275_RNA_5 <-> b3275_RNA_5_RumA_mono

751. b3275_RNA_5_modif_2
   b3275_RNA_5_RumA_mono -> RumA_mono_inact + S-Adenosyl-L-homocysteine + b3275_RNA_6 + H+

752. b3275_v1_RNA_5_modif_1
   RumA_mono + amet + b3275_v1_RNA_5 <-> b3275_v1_RNA_5_RumA_mono

753. b3275_v1_RNA_5_modif_2
   b3275_v1_RNA_5_RumA_mono -> RumA_mono_inact + S-Adenosyl-L-homocysteine + b3275_v1_RNA_6 + H+

754. b3758_RNA_5_modif_1
   RumA_mono + amet + b3758_RNA_5 <-> b3758_RNA_5_RumA_mono

755. b3758_RNA_5_modif_2
   b3758_RNA_5_RumA_mono -> RumA_mono_inact + S-Adenosyl-L-homocysteine + b3758_RNA_6 + H+

756. b3758_v1_RNA_5_modif_1
   RumA_mono + amet + b3758_v1_RNA_5 <-> b3758_v1_RNA_5_RumA_mono

757. b3758_v1_RNA_5_modif_2
   b3758_v1_RNA_5_RumA_mono -> RumA_mono_inact + S-Adenosyl-L-homocysteine + b3758_v1_RNA_6 + H+

758. b3854_RNA_5_modif_1
   RumA_mono + amet + b3854_RNA_5 <-> b3854_RNA_5_RumA_mono

759. b3854_RNA_5_modif_2
   b3854_RNA_5_RumA_mono -> RumA_mono_inact + S-Adenosyl-L-homocysteine + b3854_RNA_6 + H+

760. b3970_RNA_5_modif_1
   RumA_mono + amet + b3970_RNA_5 <-> b3970_RNA_5_RumA_mono

761. b3970_RNA_5_modif_2
   b3970_RNA_5_RumA_mono -> RumA_mono_inact + S-Adenosyl-L-homocysteine + b3970_RNA_6 + H+

762. b3970_v1_RNA_5_modif_1
   RumA_mono + amet + b3970_v1_RNA_5 <-> b3970_v1_RNA_5_RumA_mono

763. b3970_v1_RNA_5_modif_2
   b3970_v1_RNA_5_RumA_mono -> RumA_mono_inact + S-Adenosyl-L-homocysteine + b3970_v1_RNA_6 + H+

764. b4009_RNA_5_modif_1
   RumA_mono + amet + b4009_RNA_5 <-> b4009_RNA_5_RumA_mono

765. b4009_RNA_5_modif_2
   b4009_RNA_5_RumA_mono -> RumA_mono_inact + S-Adenosyl-L-homocysteine + b4009_RNA_6 + H+

766. b0859_fold_spon
   b0859_m_FeS -> RumB_mono

767. b0204_RNA_22_modif_1
   RumB_mono + amet + b0204_RNA_22 <-> b0204_RNA_22_RumB_mono

768. b0204_RNA_22_modif_2
   b0204_RNA_22_RumB_mono -> RumB_mono_inact + S-Adenosyl-L-homocysteine + b0204_RNA_23 + H+

769. RumB_mono_RECYCL
   RumB_mono_inact -> RumB_mono

770. b0204_v1_RNA_22_modif_1
   RumB_mono + amet + b0204_v1_RNA_22 <-> b0204_v1_RNA_22_RumB_mono

771. b0204_v1_RNA_22_modif_2
   b0204_v1_RNA_22_RumB_mono -> RumB_mono_inact + S-Adenosyl-L-homocysteine + b0204_v1_RNA_23 + H+

772. b0204_v1_RNA_23_modif_1
   RluC_mono + b0204_v1_RNA_23 <-> b0204_v1_RNA_23_RluC_mono

773. b0204_v1_RNA_23_modif_2
   b0204_v1_RNA_23_RluC_mono -> RluC_mono_inact + rrlH

774. RluC_mono_RECYCL
   RluC_mono_inact -> RluC_mono

775. b0204_RNA_15_modif_1
   RluC_mono + b0204_RNA_15 <-> b0204_RNA_15_RluC_mono

776. b0204_RNA_15_modif_2
   b0204_RNA_15_RluC_mono -> RluC_mono_inact + b0204_RNA_16

777. b0204_RNA_16_modif_1
   RrmJ_mono + amet + b0204_RNA_16 <-> b0204_RNA_16_RrmJ_mono

778. b0204_RNA_16_modif_2
   b0204_RNA_16_RrmJ_mono -> RrmJ_mono_inact + S-Adenosyl-L-homocysteine + b0204_RNA_17 + H+

779. RrmJ_mono_RECYCL
   RrmJ_mono_inact -> RrmJ_mono

780. b0204_v1_RNA_16_modif_1
   RrmJ_mono + amet + b0204_v1_RNA_16 <-> b0204_v1_RNA_16_RrmJ_mono

781. b0204_v1_RNA_16_modif_2
   b0204_v1_RNA_16_RrmJ_mono -> RrmJ_mono_inact + S-Adenosyl-L-homocysteine + b0204_v1_RNA_17 + H+

782. b0204_v1_RNA_17_modif_1
   RluC_mono + b0204_v1_RNA_17 <-> b0204_v1_RNA_17_RluC_mono

783. b0204_v1_RNA_17_modif_2
   b0204_v1_RNA_17_RluC_mono -> RluC_mono_inact + b0204_v1_RNA_18

784. b0204_v1_RNA_18_modif_1
   YjbC_mono + b0204_v1_RNA_18 <-> b0204_v1_RNA_18_YjbC_mono

785. b0204_v1_RNA_18_modif_2
   b0204_v1_RNA_18_YjbC_mono -> YjbC_mono_inact + b0204_v1_RNA_19

786. YjbC_mono_RECYCL
   YjbC_mono_inact -> YjbC_mono

787. b0204_RNA_18_modif_1
   YjbC_mono + b0204_RNA_18 <-> b0204_RNA_18_YjbC_mono

788. b0204_RNA_18_modif_2
   b0204_RNA_18_YjbC_mono -> YjbC_mono_inact + b0204_RNA_19

789. b0204_RNA_19_modif_1
   RluB_mono + b0204_RNA_19 <-> b0204_RNA_19_RluB_mono

790. b0204_RNA_19_modif_2
   b0204_RNA_19_RluB_mono -> RluB_mono_inact + b0204_RNA_20

791. RluB_mono_RECYCL
   RluB_mono_inact -> RluB_mono

792. b0204_v1_RNA_19_modif_1
   RluB_mono + b0204_v1_RNA_19 <-> b0204_v1_RNA_19_RluB_mono

793. b0204_v1_RNA_19_modif_2
   b0204_v1_RNA_19_RluB_mono -> RluB_mono_inact + b0204_v1_RNA_20

794. b0204_v1_RNA_20_modif_1
   RrmA_dim + amet + b0204_v1_RNA_20 <-> b0204_v1_RNA_20_RrmA_dim

795. b0204_v1_RNA_20_modif_2
   b0204_v1_RNA_20_RrmA_dim -> RrmA_dim_inact + S-Adenosyl-L-homocysteine + b0204_v1_RNA_21 + H+

796. RrmA_dim_RECYCL
   RrmA_dim_inact -> RrmA_dim

797. RrmA_DIM
   2 RrmA_mono <-> RrmA_dim

798. b0204_RNA_20_modif_1
   RrmA_dim + amet + b0204_RNA_20 <-> b0204_RNA_20_RrmA_dim

799. b0204_RNA_20_modif_2
   b0204_RNA_20_RrmA_dim -> RrmA_dim_inact + S-Adenosyl-L-homocysteine + b0204_RNA_21 + H+

800. b0204_RNA_21_modif_1
   RluA_mono + b0204_RNA_21 <-> b0204_RNA_21_RluA_mono

801. b0204_RNA_21_modif_2
   b0204_RNA_21_RluA_mono -> RluA_mono_inact + b0204_RNA_22

802. RluA_mono_RECYCL
   RluA_mono_inact -> RluA_mono

803. b0204_v1_RNA_21_modif_1
   RluA_mono + b0204_v1_RNA_21 <-> b0204_v1_RNA_21_RluA_mono

804. b0204_v1_RNA_21_modif_2
   b0204_v1_RNA_21_RluA_mono -> RluA_mono_inact + b0204_v1_RNA_22

805. b1909_tRNA_32_MODIF_1
   RluA_mono + b1909_tRNA_3 <-> b1909_tRNA_3_RluA_mono_cplx

806. b1909_tRNA_32_MODIF_2
   b1909_tRNA_3_RluA_mono_cplx -> RluA_mono_inact + b1909_tRNA_4

807. b1909_tRNA_37_MODIF_1
   IscS_dim_S-SH + MiaA_dim + MiaB_mono + 2 amet + b1909_tRNA_4 + dmpp + Flavodoxin (reduced) - obsolete <-> b1909_tRNA_4_MiaA_dim-MiaB_mono_cplx

808. b1909_tRNA_37_MODIF_2
   b1909_tRNA_4_MiaA_dim-MiaB_mono_cplx -> IscS_dim_S-H + MiaA_dim_inact + MiaB_mono_inact + S-Adenosyl-L-homocysteine + b1909_tRNA_5 + dad-5 + fldox + 2 H+ + met-L + Diphosphate

809. MiaA_dim_RECYCL
   MiaA_dim_inact -> MiaA_dim

810. MiaA_DIM
   2 MiaA_mono <-> MiaA_dim

811. b0971_tRNA_37_MODIF_1
   IscS_dim_S-SH + MiaA_dim + MiaB_mono + 2 amet + b0971_tRNA_5 + dmpp + Flavodoxin (reduced) - obsolete <-> b0971_tRNA_5_MiaA_dim-MiaB_mono_cplx

812. b0971_tRNA_37_MODIF_2
   b0971_tRNA_5_MiaA_dim-MiaB_mono_cplx -> IscS_dim_S-H + MiaA_dim_inact + MiaB_mono_inact + S-Adenosyl-L-homocysteine + b0971_tRNA_6 + dad-5 + fldox + 2 H+ + met-L + Diphosphate

813. MiaB_mono_RECYCL
   MiaB_mono_inact -> MiaB_mono

814. b1230_tRNA_37_MODIF_1
   IscS_dim_S-SH + MiaA_dim + MiaB_mono + 2 amet + b1230_tRNA_2 + dmpp + Flavodoxin (reduced) - obsolete <-> b1230_tRNA_2_MiaA_dim-MiaB_mono_cplx

815. b1230_tRNA_37_MODIF_2
   b1230_tRNA_2_MiaA_dim-MiaB_mono_cplx -> IscS_dim_S-H + MiaA_dim_inact + MiaB_mono_inact + S-Adenosyl-L-homocysteine + b1230_tRNA_3 + dad-5 + fldox + 2 H+ + met-L + Diphosphate

816. b1230_tRNA_39_MODIF_1
   TruA_dim + b1230_tRNA_3 <-> b1230_tRNA_3_TruA_dim_cplx

817. b1230_tRNA_39_MODIF_2
   b1230_tRNA_3_TruA_dim_cplx -> TruA_dim_inact + b1230_tRNA_4

818. TruA_dim_RECYCL
   TruA_dim_inact -> TruA_dim

819. TruA_DIM
   2 TruA_mono <-> TruA_dim

820. b0536_tRNA_40_MODIF_1
   TruA_dim + b0536_tRNA_3 <-> b0536_tRNA_3_TruA_dim_cplx

821. b0536_tRNA_40_MODIF_2
   b0536_tRNA_3_TruA_dim_cplx -> TruA_dim_inact + b0536_tRNA_4

822. b0536_tRNA_54_MODIF_1
   TrmA_mono + amet + b0536_tRNA_4 <-> b0536_tRNA_4_TrmA_mono_cplx

823. b0536_tRNA_54_MODIF_2
   b0536_tRNA_4_TrmA_mono_cplx -> TrmA_mono_inact + S-Adenosyl-L-homocysteine + b0536_tRNA_5 + H+

824. b0536_tRNA_55_MODIF_1
   TruB_mono + b0536_tRNA_5 <-> b0536_tRNA_5_TruB_mono_cplx

825. b0536_tRNA_55_MODIF_2
   b0536_tRNA_5_TruB_mono_cplx -> TruB_mono_inact + argU_tRNA

826. b0664_tRNA_38_MODIF_1
   TruA_dim + b0664_tRNA_4 <-> b0664_tRNA_4_TruA_dim_cplx

827. b0664_tRNA_38_MODIF_2
   b0664_tRNA_4_TruA_dim_cplx -> TruA_dim_inact + b0664_tRNA_5

828. b0664_tRNA_54_MODIF_1
   TrmA_mono + amet + b0664_tRNA_5 <-> b0664_tRNA_5_TrmA_mono_cplx

829. b0664_tRNA_54_MODIF_2
   b0664_tRNA_5_TrmA_mono_cplx -> TrmA_mono_inact + S-Adenosyl-L-homocysteine + b0664_tRNA_6 + H+

830. b0664_tRNA_55_MODIF_1
   TruB_mono + b0664_tRNA_6 <-> b0664_tRNA_6_TruB_mono_cplx

831. b0664_tRNA_55_MODIF_2
   b0664_tRNA_6_TruB_mono_cplx -> TruB_mono_inact + b0664_tRNA_7

832. b0664_tRNA_8_MODIF_1
   IscS_dim_S-SH + ThiI_mono + ATP C10H12N5O13P3 + b0664_tRNA_7 + mg2 + Reduced thioredoxin <-> b0664_tRNA_7_ThiI_mono_cplx

833. b0664_tRNA_8_MODIF_2
   b0664_tRNA_7_ThiI_mono_cplx -> IscS_dim_S-H + ThiI_mono_inact + AMP C10H12N5O7P + glnX_tRNA + H+ + mg2 + Diphosphate + Oxidized thioredoxin

834. ThiI_mono_RECYCL
   ThiI_mono_inact -> ThiI_mono

835. b0216_tRNA_8_MODIF_1
   IscS_dim_S-SH + ThiI_mono + ATP C10H12N5O13P3 + b0216_tRNA_9 + mg2 + Reduced thioredoxin <-> b0216_tRNA_9_ThiI_mono_cplx

836. b0216_tRNA_8_MODIF_2
   b0216_tRNA_9_ThiI_mono_cplx -> IscS_dim_S-H + ThiI_mono_inact + AMP C10H12N5O7P + aspV_tRNA + H+ + mg2 + Diphosphate + Oxidized thioredoxin

837. aspV_to_asp1
   aspV_tRNA -> asp1_tRNA

838. b0202_tRNA_Mg_BIND
   b0202_RNA + 2 mg2 <-> b0202_tRNA_Mg2

839. b0202_tRNA_20_MODIF_1
   Dus_gen + b0202_tRNA_Mg2 + H+ + Nicotinamide adenine dinucleotide phosphate - reduced <-> b0202_tRNA_Mg2_Dus_gen_cplx

840. b0202_tRNA_20_MODIF_2
   b0202_tRNA_Mg2_Dus_gen_cplx -> Dus_gen_inact + b0202_tRNA_1 + Nicotinamide adenine dinucleotide phosphate

841. Dus_gen_RECYCL
   Dus_gen_inact -> Dus_gen

842. b0202_tRNA_20A_MODIF_1
   Dus_gen + b0202_tRNA_1 + H+ + Nicotinamide adenine dinucleotide phosphate - reduced <-> b0202_tRNA_1_Dus_gen_cplx

843. b0202_tRNA_20A_MODIF_2
   b0202_tRNA_1_Dus_gen_cplx -> Dus_gen_inact + b0202_tRNA_2 + Nicotinamide adenine dinucleotide phosphate

844. b0202_v1_tRNA_20A_MODIF_1
   Dus_gen + b0202_v1_tRNA_1 + H+ + Nicotinamide adenine dinucleotide phosphate - reduced <-> b0202_v1_tRNA_1_Dus_gen_cplx

845. b0202_v1_tRNA_20A_MODIF_2
   b0202_v1_tRNA_1_Dus_gen_cplx -> Dus_gen_inact + b0202_v1_tRNA_2 + Nicotinamide adenine dinucleotide phosphate

846. b0202_v1_tRNA_20_MODIF_1
   Dus_gen + b0202_v1_tRNA_Mg2 + H+ + Nicotinamide adenine dinucleotide phosphate - reduced <-> b0202_v1_tRNA_Mg2_Dus_gen_cplx

847. b0202_v1_tRNA_20_MODIF_2
   b0202_v1_tRNA_Mg2_Dus_gen_cplx -> Dus_gen_inact + b0202_v1_tRNA_1 + Nicotinamide adenine dinucleotide phosphate

848. b0203_tRNA_17_MODIF_1
   Dus_gen + b0203_tRNA_Mg2 + H+ + Nicotinamide adenine dinucleotide phosphate - reduced <-> b0203_tRNA_Mg2_Dus_gen_cplx

849. b0203_tRNA_17_MODIF_2
   b0203_tRNA_Mg2_Dus_gen_cplx -> Dus_gen_inact + b0203_tRNA_1 + Nicotinamide adenine dinucleotide phosphate

850. b0203_tRNA_34_MODIF_1
   HyL_tRNA_pos_34_ho5U + YecO_mono + YecP_mono + amet + b0203_tRNA_1 + 2 chor <-> b0203_tRNA_1_YecO_mono-YecP_mono-HyL_tRNA_pos_34_ho5U_cplx

851. b0203_tRNA_34_MODIF_2
   b0203_tRNA_1_YecO_mono-YecP_mono-HyL_tRNA_pos_34_ho5U_cplx -> C10H8O5 + C9H9O4 + HyL_tRNA_pos_34_ho5U_inact + YecO_mono_inact + YecP_mono_inact + S-Adenosyl-L-homocysteine + b0203_tRNA_2 + H+

852. HyL_tRNA_pos_34_ho5U_RECYCL
   HyL_tRNA_pos_34_ho5U_inact -> HyL_tRNA_pos_34_ho5U

853. b0203_v1_tRNA_34_MODIF_1
   HyL_tRNA_pos_34_ho5U + YecO_mono + YecP_mono + amet + b0203_v1_tRNA_1 + 2 chor <-> b0203_v1_tRNA_1_YecO_mono-YecP_mono-HyL_tRNA_pos_34_ho5U_cplx

854. b0203_v1_tRNA_34_MODIF_2
   b0203_v1_tRNA_1_YecO_mono-YecP_mono-HyL_tRNA_pos_34_ho5U_cplx -> C10H8O5 + C9H9O4 + HyL_tRNA_pos_34_ho5U_inact + YecO_mono_inact + YecP_mono_inact + S-Adenosyl-L-homocysteine + b0203_v1_tRNA_2 + H+

855. YecO_mono_RECYCL
   YecO_mono_inact -> YecO_mono

856. b0744_tRNA_34_MODIF_1
   HyL_tRNA_pos_34_ho5U + YecO_mono + YecP_mono + amet + b0744_tRNA_1 + 2 chor <-> b0744_tRNA_1_YecO_mono-YecP_mono-HyL_tRNA_pos_34_ho5U_cplx

857. b0744_tRNA_34_MODIF_2
   b0744_tRNA_1_YecO_mono-YecP_mono-HyL_tRNA_pos_34_ho5U_cplx -> C10H8O5 + C9H9O4 + HyL_tRNA_pos_34_ho5U_inact + YecO_mono_inact + YecP_mono_inact + S-Adenosyl-L-homocysteine + b0744_tRNA_2 + H+

858. YecP_mono_RECYCL
   YecP_mono_inact -> YecP_mono

859. b0746_tRNA_34_MODIF_1
   HyL_tRNA_pos_34_ho5U + YecO_mono + YecP_mono + amet + b0746_tRNA_1 + 2 chor <-> b0746_tRNA_1_YecO_mono-YecP_mono-HyL_tRNA_pos_34_ho5U_cplx

860. b0746_tRNA_34_MODIF_2
   b0746_tRNA_1_YecO_mono-YecP_mono-HyL_tRNA_pos_34_ho5U_cplx -> C10H8O5 + C9H9O4 + HyL_tRNA_pos_34_ho5U_inact + YecO_mono_inact + YecP_mono_inact + S-Adenosyl-L-homocysteine + b0746_tRNA_2 + H+

861. b0746_tRNA_37_MODIF_1
   MeT_tRNA_pos_37_m6A + amet + b0746_tRNA_2 <-> b0746_tRNA_2_MeT_tRNA_pos_37_m6A_cplx

862. b0746_tRNA_37_MODIF_2
   b0746_tRNA_2_MeT_tRNA_pos_37_m6A_cplx -> MeT_tRNA_pos_37_m6A_inact + S-Adenosyl-L-homocysteine + b0746_tRNA_3 + H+

863. MeT_tRNA_pos_37_m6A_RECYCL
   MeT_tRNA_pos_37_m6A_inact -> MeT_tRNA_pos_37_m6A

864. b0744_tRNA_37_MODIF_1
   MeT_tRNA_pos_37_m6A + amet + b0744_tRNA_2 <-> b0744_tRNA_2_MeT_tRNA_pos_37_m6A_cplx

865. b0744_tRNA_37_MODIF_2
   b0744_tRNA_2_MeT_tRNA_pos_37_m6A_cplx -> MeT_tRNA_pos_37_m6A_inact + S-Adenosyl-L-homocysteine + b0744_tRNA_3 + H+

866. b0744_tRNA_46_MODIF_1
   YggH_mono + amet + b0744_tRNA_3 <-> b0744_tRNA_3_YggH_mono_cplx

867. b0744_tRNA_46_MODIF_2
   b0744_tRNA_3_YggH_mono_cplx -> YggH_mono_inact + S-Adenosyl-L-homocysteine + b0744_tRNA_4 + H+

868. b0744_tRNA_54_MODIF_1
   TrmA_mono + amet + b0744_tRNA_4 <-> b0744_tRNA_4_TrmA_mono_cplx

869. b0744_tRNA_54_MODIF_2
   b0744_tRNA_4_TrmA_mono_cplx -> TrmA_mono_inact + S-Adenosyl-L-homocysteine + b0744_tRNA_5 + H+

870. b0744_tRNA_55_MODIF_1
   TruB_mono + b0744_tRNA_5 <-> b0744_tRNA_5_TruB_mono_cplx

871. b0744_tRNA_55_MODIF_2
   b0744_tRNA_5_TruB_mono_cplx -> TruB_mono_inact + b0744_tRNA_6

872. b0744_tRNA_8_MODIF_1
   IscS_dim_S-SH + ThiI_mono + ATP C10H12N5O13P3 + b0744_tRNA_6 + mg2 + Reduced thioredoxin <-> b0744_tRNA_6_ThiI_mono_cplx

873. b0744_tRNA_8_MODIF_2
   b0744_tRNA_6_ThiI_mono_cplx -> IscS_dim_S-H + ThiI_mono_inact + AMP C10H12N5O7P + H+ + mg2 + Diphosphate + Oxidized thioredoxin + valT_tRNA

874. b0202_v1_tRNA_Mg_BIND
   b0202_v1_RNA + 2 mg2 <-> b0202_v1_tRNA_Mg2

875. b0203_tRNA_Mg_BIND
   b0203_RNA + 2 mg2 <-> b0203_tRNA_Mg2

876. b0203_v1_tRNA_Mg_BIND
   b0203_v1_RNA + 2 mg2 <-> b0203_v1_tRNA_Mg2

877. b0203_v1_tRNA_17_MODIF_1
   Dus_gen + b0203_v1_tRNA_Mg2 + H+ + Nicotinamide adenine dinucleotide phosphate - reduced <-> b0203_v1_tRNA_Mg2_Dus_gen_cplx

878. b0203_v1_tRNA_17_MODIF_2
   b0203_v1_tRNA_Mg2_Dus_gen_cplx -> Dus_gen_inact + b0203_v1_tRNA_1 + Nicotinamide adenine dinucleotide phosphate

879. b0206_tRNA_Mg_BIND
   b0206_RNA + 2 mg2 <-> b0206_tRNA_Mg2

880. b0206_tRNA_16_MODIF_1
   Dus_gen + b0206_tRNA_Mg2 + H+ + Nicotinamide adenine dinucleotide phosphate - reduced <-> b0206_tRNA_Mg2_Dus_gen_cplx

881. b0206_tRNA_16_MODIF_2
   b0206_tRNA_Mg2_Dus_gen_cplx -> Dus_gen_inact + b0206_tRNA_1 + Nicotinamide adenine dinucleotide phosphate

882. b0206_tRNA_20_MODIF_1
   Dus_gen + b0206_tRNA_1 + H+ + Nicotinamide adenine dinucleotide phosphate - reduced <-> b0206_tRNA_1_Dus_gen_cplx

883. b0206_tRNA_20_MODIF_2
   b0206_tRNA_1_Dus_gen_cplx -> Dus_gen_inact + b0206_tRNA_2 + Nicotinamide adenine dinucleotide phosphate

884. b0206_tRNA_20A_MODIF_1
   Dus_gen + b0206_tRNA_2 + H+ + Nicotinamide adenine dinucleotide phosphate - reduced <-> b0206_tRNA_2_Dus_gen_cplx

885. b0206_tRNA_20A_MODIF_2
   b0206_tRNA_2_Dus_gen_cplx -> Dus_gen_inact + b0206_tRNA_3 + Nicotinamide adenine dinucleotide phosphate

886. b0206_tRNA_34_MODIF_1
   EoR_tRNA_pos34_Q + QueA_mono + Tgt_hexa + adocbl + amet + b0206_tRNA_3 + H+ + Nicotinamide adenine dinucleotide - reduced + pre_Q1 <-> b0206_tRNA_3_Tgt_hexa-QueA_mono-EoR_tRNA_pos34_Q_cplx

887. b0206_tRNA_34_MODIF_2
   b0206_tRNA_3_Tgt_hexa-QueA_mono-EoR_tRNA_pos34_Q_cplx -> EoR_tRNA_pos34_Q_inact + QueA_mono_inact + Tgt_hexa_inact + ade + adocbl + b0206_tRNA_4 + gua + 2 H+ + H2O + met-L + Nicotinamide adenine dinucleotide

888. EoR_tRNA_pos34_Q_RECYCL
   EoR_tRNA_pos34_Q_inact -> EoR_tRNA_pos34_Q

889. b0216_tRNA_34_MODIF_1
   EoR_tRNA_pos34_Q + QueA_mono + Tgt_hexa + adocbl + amet + b0216_tRNA_3 + H+ + Nicotinamide adenine dinucleotide - reduced + pre_Q1 <-> b0216_tRNA_3_Tgt_hexa-QueA_mono-EoR_tRNA_pos34_Q_cplx

890. b0216_tRNA_34_MODIF_2
   b0216_tRNA_3_Tgt_hexa-QueA_mono-EoR_tRNA_pos34_Q_cplx -> EoR_tRNA_pos34_Q_inact + QueA_mono_inact + Tgt_hexa_inact + ade + adocbl + b0216_tRNA_4 + gua + 2 H+ + H2O + met-L + Nicotinamide adenine dinucleotide

891. QueA_mono_RECYCL
   QueA_mono_inact -> QueA_mono

892. b1230_tRNA_34_MODIF_1
   EoR_tRNA_pos34_Q + QueA_mono + Tgt_hexa + adocbl + amet + b1230_tRNA_1 + H+ + Nicotinamide adenine dinucleotide - reduced + pre_Q1 <-> b1230_tRNA_1_Tgt_hexa-QueA_mono-EoR_tRNA_pos34_Q_cplx

893. b1230_tRNA_34_MODIF_2
   b1230_tRNA_1_Tgt_hexa-QueA_mono-EoR_tRNA_pos34_Q_cplx -> EoR_tRNA_pos34_Q_inact + QueA_mono_inact + Tgt_hexa_inact + ade + adocbl + b1230_tRNA_2 + gua + 2 H+ + H2O + met-L + Nicotinamide adenine dinucleotide

894. Tgt_hexa_RECYCL
   Tgt_hexa_inact -> Tgt_hexa

895. Tgt_trim_DIM
   2 Tgt_trim <-> Tgt_hexa

896. b1231_tRNA_34_MODIF_1
   EoR_tRNA_pos34_Q + QueA_mono + Tgt_hexa + adocbl + amet + b1231_tRNA_1 + H+ + Nicotinamide adenine dinucleotide - reduced + pre_Q1 <-> b1231_tRNA_1_Tgt_hexa-QueA_mono-EoR_tRNA_pos34_Q_cplx

897. b1231_tRNA_34_MODIF_2
   b1231_tRNA_1_Tgt_hexa-QueA_mono-EoR_tRNA_pos34_Q_cplx -> EoR_tRNA_pos34_Q_inact + QueA_mono_inact + Tgt_hexa_inact + ade + adocbl + b1231_tRNA_2 + gua + 2 H+ + H2O + met-L + Nicotinamide adenine dinucleotide

898. b1977_tRNA_34_MODIF_1
   EoR_tRNA_pos34_Q + QueA_mono + Tgt_hexa + adocbl + amet + b1977_tRNA_2 + H+ + Nicotinamide adenine dinucleotide - reduced + pre_Q1 <-> b1977_tRNA_2_Tgt_hexa-QueA_mono-EoR_tRNA_pos34_Q_cplx

899. b1977_tRNA_34_MODIF_2
   b1977_tRNA_2_Tgt_hexa-QueA_mono-EoR_tRNA_pos34_Q_cplx -> EoR_tRNA_pos34_Q_inact + QueA_mono_inact + Tgt_hexa_inact + ade + adocbl + b1977_tRNA_3 + gua + 2 H+ + H2O + met-L + Nicotinamide adenine dinucleotide

900. b1984_tRNA_34_MODIF_1
   EoR_tRNA_pos34_Q + QueA_mono + Tgt_hexa + adocbl + amet + b1984_tRNA_2 + H+ + Nicotinamide adenine dinucleotide - reduced + pre_Q1 <-> b1984_tRNA_2_Tgt_hexa-QueA_mono-EoR_tRNA_pos34_Q_cplx

901. b1984_tRNA_34_MODIF_2
   b1984_tRNA_2_Tgt_hexa-QueA_mono-EoR_tRNA_pos34_Q_cplx -> EoR_tRNA_pos34_Q_inact + QueA_mono_inact + Tgt_hexa_inact + ade + adocbl + b1984_tRNA_3 + gua + 2 H+ + H2O + met-L + Nicotinamide adenine dinucleotide

902. b1986_tRNA_34_MODIF_1
   EoR_tRNA_pos34_Q + QueA_mono + Tgt_hexa + adocbl + amet + b1986_tRNA_2 + H+ + Nicotinamide adenine dinucleotide - reduced + pre_Q1 <-> b1986_tRNA_2_Tgt_hexa-QueA_mono-EoR_tRNA_pos34_Q_cplx

903. b1986_tRNA_34_MODIF_2
   b1986_tRNA_2_Tgt_hexa-QueA_mono-EoR_tRNA_pos34_Q_cplx -> EoR_tRNA_pos34_Q_inact + QueA_mono_inact + Tgt_hexa_inact + ade + adocbl + b1986_tRNA_3 + gua + 2 H+ + H2O + met-L + Nicotinamide adenine dinucleotide

904. b1989_tRNA_34_MODIF_1
   EoR_tRNA_pos34_Q + QueA_mono + Tgt_hexa + adocbl + amet + b1989_tRNA_2 + H+ + Nicotinamide adenine dinucleotide - reduced + pre_Q1 <-> b1989_tRNA_2_Tgt_hexa-QueA_mono-EoR_tRNA_pos34_Q_cplx

905. b1989_tRNA_34_MODIF_2
   b1989_tRNA_2_Tgt_hexa-QueA_mono-EoR_tRNA_pos34_Q_cplx -> EoR_tRNA_pos34_Q_inact + QueA_mono_inact + Tgt_hexa_inact + ade + adocbl + b1989_tRNA_3 + gua + 2 H+ + H2O + met-L + Nicotinamide adenine dinucleotide

906. b3760_tRNA_34_MODIF_1
   EoR_tRNA_pos34_Q + QueA_mono + Tgt_hexa + adocbl + amet + b3760_tRNA_3 + H+ + Nicotinamide adenine dinucleotide - reduced + pre_Q1 <-> b3760_tRNA_3_Tgt_hexa-QueA_mono-EoR_tRNA_pos34_Q_cplx

907. b3760_tRNA_34_MODIF_2
   b3760_tRNA_3_Tgt_hexa-QueA_mono-EoR_tRNA_pos34_Q_cplx -> EoR_tRNA_pos34_Q_inact + QueA_mono_inact + Tgt_hexa_inact + ade + adocbl + b3760_tRNA_4 + gua + 2 H+ + H2O + met-L + Nicotinamide adenine dinucleotide

908. b3797_tRNA_34_MODIF_1
   EoR_tRNA_pos34_Q + QueA_mono + Tgt_hexa + adocbl + amet + b3797_tRNA_3 + H+ + Nicotinamide adenine dinucleotide - reduced + pre_Q1 <-> b3797_tRNA_3_Tgt_hexa-QueA_mono-EoR_tRNA_pos34_Q_cplx

909. b3797_tRNA_34_MODIF_2
   b3797_tRNA_3_Tgt_hexa-QueA_mono-EoR_tRNA_pos34_Q_cplx -> EoR_tRNA_pos34_Q_inact + QueA_mono_inact + Tgt_hexa_inact + ade + adocbl + b3797_tRNA_4 + gua + 2 H+ + H2O + met-L + Nicotinamide adenine dinucleotide

910. b3977_tRNA_34_MODIF_1
   EoR_tRNA_pos34_Q + QueA_mono + Tgt_hexa + adocbl + amet + b3977_tRNA_1 + H+ + Nicotinamide adenine dinucleotide - reduced + pre_Q1 <-> b3977_tRNA_1_Tgt_hexa-QueA_mono-EoR_tRNA_pos34_Q_cplx

911. b3977_tRNA_34_MODIF_2
   b3977_tRNA_1_Tgt_hexa-QueA_mono-EoR_tRNA_pos34_Q_cplx -> EoR_tRNA_pos34_Q_inact + QueA_mono_inact + Tgt_hexa_inact + ade + adocbl + b3977_tRNA_2 + gua + 2 H+ + H2O + met-L + Nicotinamide adenine dinucleotide

912. b3977_tRNA_37_MODIF_1
   IscS_dim_S-SH + MiaA_dim + MiaB_mono + 2 amet + b3977_tRNA_2 + dmpp + Flavodoxin (reduced) - obsolete <-> b3977_tRNA_2_MiaA_dim-MiaB_mono_cplx

913. b3977_tRNA_37_MODIF_2
   b3977_tRNA_2_MiaA_dim-MiaB_mono_cplx -> IscS_dim_S-H + MiaA_dim_inact + MiaB_mono_inact + S-Adenosyl-L-homocysteine + b3977_tRNA_3 + dad-5 + fldox + 2 H+ + met-L + Diphosphate

914. b3977_tRNA_39_MODIF_1
   TruA_dim + b3977_tRNA_3 <-> b3977_tRNA_3_TruA_dim_cplx